Pathway: Sulfur relay system - Xanthomonas sp. SI
KEGG pathway xai04122
Organism: Xanthomonas sp. SI (Prokaryotes > Bacteria > other Gammaproteobacteria > Xanthomonas)
Derived from the reference map by orthology, which does not show that the pathway is active here.
Only part of this genome's gene assignments is listed here.
Class: Genetic Information Processing > Folding, sorting and degradation

[Genes]
  HEP75_02352: tRNA 2-thiouridine(34) synthase MnmA [K00566; EC 2.8.1.13]
  HEP75_01613: sulfurtransferase [K01011; EC 2.8.1.1, 2.8.1.2]
  HEP75_03161: molybdopterin-converting factor subunit 2 [K03635; EC 2.8.1.12]
  HEP75_03163: cyclic pyranopterin monophosphate synthase MoaC [K03637; EC 4.6.1.17]
  HEP75_03310: molybdenum cofactor biosynthesis protein B [K03638; EC 2.7.7.75]
  HEP75_03165: GTP 3',8-cyclase MoaA [K03639; EC 4.1.99.22]
  HEP75_02493: molybdopterin biosynthesis protein MoeB [K21147; EC 2.7.7.80, 2.7.7.-, 2.8.1.11, 2.8.1.-]
